A KEGG organism pathway
Organism: Nostoc sp. PCC 7524 (Prokaryotes > Bacteria > Cyanobacteriota > Nostoc)
Derived from the reference map by orthology, which does not show that the pathway is active here.

## Reaction sequence 1
1) L-Aspartate => 4-Phospho-L-aspartate. ATP + L-Aspartate <=> ADP + 4-Phospho-L-aspartate (R00480, EC 2.7.2.4). Catalysed by aspartate kinase: Nos7524_2986.
2) 4-Phospho-L-aspartate => L-Aspartate 4-semialdehyde. L-Aspartate 4-semialdehyde + Orthophosphate + NADP+ <=> 4-Phospho-L-aspartate + NADPH + H+ (R02291, EC 1.2.1.11). Catalysed by aspartate-semialdehyde dehydrogenase: Nos7524_3031.
3) L-Aspartate 4-semialdehyde => (2S,4S)-4-Hydroxy-2,3,4,5-tetrahydrodipicolinate. L-Aspartate 4-semialdehyde + Pyruvate <=> (2S,4S)-4-Hydroxy-2,3,4,5-tetrahydrodipicolinate + H2O (R10147, EC 4.3.3.7). Catalysed by 4-hydroxy-tetrahydrodipicolinate synthase: Nos7524_3032.
4) (2S,4S)-4-Hydroxy-2,3,4,5-tetrahydrodipicolinate => 2,3,4,5-Tetrahydrodipicolinate. 2,3,4,5-Tetrahydrodipicolinate + NAD+ + H2O <=> (2S,4S)-4-Hydroxy-2,3,4,5-tetrahydrodipicolinate + NADH + H+ (R04198, EC 1.17.1.8). Catalysed by 4-hydroxy-tetrahydrodipicolinate reductase: Nos7524_1793. Alternatively: 2,3,4,5-Tetrahydrodipicolinate + NADP+ + H2O <=> (2S,4S)-4-Hydroxy-2,3,4,5-tetrahydrodipicolinate + NADPH + H+ (R04199, EC 1.17.1.8). Catalysed by 4-hydroxy-tetrahydrodipicolinate reductase: Nos7524_1793.
5) 2,3,4,5-Tetrahydrodipicolinate => LL-2,6-Diaminoheptanedioate. LL-2,6-Diaminoheptanedioate + 2-Oxoglutarate <=> 2,3,4,5-Tetrahydrodipicolinate + L-Glutamate + H2O (R07613, EC 2.6.1.83). Catalysed by LL-diaminopimelate aminotransferase: Nos7524_1614, Nos7524_3268, Nos7524_4239.
6) LL-2,6-Diaminoheptanedioate <=> meso-2,6-Diaminoheptanedioate (R02735, EC 5.1.1.7). Catalysed by diaminopimelate epimerase: Nos7524_0237, Nos7524_1585.
7) meso-2,6-Diaminoheptanedioate => L-Lysine. meso-2,6-Diaminoheptanedioate <=> L-Lysine + CO2 (R00451, EC 4.1.1.20). Catalysed by diaminopimelate decarboxylase: Nos7524_0106.

## Reaction sequence 2
1) Glycerone phosphate <=> D-Glyceraldehyde 3-phosphate. D-Glyceraldehyde 3-phosphate <=> Glycerone phosphate (R01015, EC 5.3.1.1). Catalysed by triosephosphate isomerase (TIM): Nos7524_5143.
2) D-Glyceraldehyde 3-phosphate <=> 3-Phospho-D-glyceroyl phosphate. D-Glyceraldehyde 3-phosphate + Orthophosphate + NAD+ <=> 3-Phospho-D-glyceroyl phosphate + NADH + H+ (R01061, EC 1.2.1.12, 1.2.1.59). Catalysed by glyceraldehyde 3-phosphate dehydrogenase (phosphorylating): Nos7524_5249; glyceraldehyde-3-phosphate dehydrogenase (NAD(P)+) (phosphorylating): Nos7524_5283. Alternatively: D-Glyceraldehyde 3-phosphate + Orthophosphate + NADP+ <=> 3-Phospho-D-glyceroyl phosphate + NADPH + H+ (R01063, EC 1.2.1.59). Catalysed by glyceraldehyde-3-phosphate dehydrogenase (NAD(P)+) (phosphorylating): Nos7524_5283.
3) 3-Phospho-D-glyceroyl phosphate <=> 3-Phospho-D-glycerate. ATP + 3-Phospho-D-glycerate <=> ADP + 3-Phospho-D-glyceroyl phosphate (R01512, EC 2.7.2.3). Catalysed by phosphoglycerate kinase: Nos7524_4526.
4) 3-Phospho-D-glycerate <=> 2-Phospho-D-glycerate. 2-Phospho-D-glycerate <=> 3-Phospho-D-glycerate (R01518, EC 5.4.2.12). Catalysed by 2,3-bisphosphoglycerate-independent phosphoglycerate mutase: Nos7524_4963.
5) 2-Phospho-D-glycerate <=> Phosphoenolpyruvate. 2-Phospho-D-glycerate <=> Phosphoenolpyruvate + H2O (R00658, EC 4.2.1.11). Catalysed by enolase 1/2/3: Nos7524_5221.
6) Phosphoenolpyruvate => Pyruvate. ATP + Pyruvate <=> ADP + Phosphoenolpyruvate (R00200, EC 2.7.1.40). Catalysed by pyruvate kinase: Nos7524_1855, Nos7524_2525, Nos7524_5250.

## Reaction sequence 3
1) Chorismate => Anthranilate. Chorismate + Ammonia <=> Anthranilate + Pyruvate + H2O (R00985, EC 4.1.3.27). Catalysed by anthranilate synthase component I: Nos7524_0054; anthranilate synthase component II: Nos7524_1082; anthranilate synthase: Nos7524_1440. Alternatively: Chorismate + L-Glutamine <=> Anthranilate + Pyruvate + L-Glutamate (R00986, EC 4.1.3.27). Catalysed by anthranilate synthase component I: Nos7524_0054; anthranilate synthase component II: Nos7524_1082; anthranilate synthase: Nos7524_1440.
2) Anthranilate => N-(5-Phospho-D-ribosyl)anthranilate. N-(5-Phospho-D-ribosyl)anthranilate + Diphosphate <=> Anthranilate + 5-Phospho-alpha-D-ribose 1-diphosphate (R01073, EC 2.4.2.18). Catalysed by anthranilate phosphoribosyltransferase: Nos7524_0914, Nos7524_3117.
3) N-(5-Phospho-D-ribosyl)anthranilate <=> 1-(2-Carboxyphenylamino)-1-deoxy-D-ribulose 5-phosphate (R03509, EC 5.3.1.24). Catalysed by phosphoribosylanthranilate isomerase: Nos7524_4309.
4) 1-(2-Carboxyphenylamino)-1-deoxy-D-ribulose 5-phosphate => Indoleglycerol phosphate. 1-(2-Carboxyphenylamino)-1-deoxy-D-ribulose 5-phosphate <=> Indoleglycerol phosphate + CO2 + H2O (R03508, EC 4.1.1.48). Catalysed by indole-3-glycerol phosphate synthase: Nos7524_1438, Nos7524_3530.
5) Indoleglycerol phosphate => L-Tryptophan. L-Serine + Indoleglycerol phosphate <=> L-Tryptophan + D-Glyceraldehyde 3-phosphate + H2O (R02722, EC 4.2.1.20). Catalysed by tryptophan synthase alpha chain: Nos7524_1516; tryptophan synthase beta chain: Nos7524_3547.

## Reaction sequence 4
1) L-Aspartate => 4-Phospho-L-aspartate. Reaction R00480 (Nos7524_2986), as in step 1 of reaction sequence 1.
2) 4-Phospho-L-aspartate => L-Aspartate 4-semialdehyde. Reaction R02291 (Nos7524_3031), as in step 2 of reaction sequence 1.
3) L-Aspartate 4-semialdehyde => L-Homoserine. L-Homoserine + NAD+ <=> L-Aspartate 4-semialdehyde + NADH + H+ (R01773, EC 1.1.1.3). Catalysed by homoserine dehydrogenase: Nos7524_1009. Alternatively: L-Homoserine + NADP+ <=> L-Aspartate 4-semialdehyde + NADPH + H+ (R01775, EC 1.1.1.3). Catalysed by homoserine dehydrogenase: Nos7524_1009.
4) L-Homoserine => O-Phospho-L-homoserine. ATP + L-Homoserine <=> ADP + O-Phospho-L-homoserine (R01771, EC 2.7.1.39). Catalysed by homoserine kinase: Nos7524_0068.
5) O-Phospho-L-homoserine => L-Threonine. O-Phospho-L-homoserine + H2O <=> L-Threonine + Orthophosphate (R01466, EC 4.2.3.1). Catalysed by threonine synthase: Nos7524_2716, Nos7524_3388.

## Reaction sequence 5
1) L-Glutamate => N-Acetyl-L-glutamate. Acetyl-CoA + L-Glutamate <=> CoA + N-Acetyl-L-glutamate (R00259, EC 2.3.1.1). Catalysed by amino-acid N-acetyltransferase: Nos7524_0682; glutamate N-acetyltransferase / amino-acid N-acetyltransferase: Nos7524_2293.
2) N-Acetyl-L-glutamate => N-Acetyl-L-glutamate 5-phosphate. ATP + N-Acetyl-L-glutamate <=> ADP + N-Acetyl-L-glutamate 5-phosphate (R02649, EC 2.7.2.8). Catalysed by acetylglutamate kinase: Nos7524_0783.
3) N-Acetyl-L-glutamate 5-phosphate => N-Acetyl-L-glutamate 5-semialdehyde. N-Acetyl-L-glutamate 5-semialdehyde + Orthophosphate + NADP+ <=> N-Acetyl-L-glutamate 5-phosphate + NADPH + H+ (R03443, EC 1.2.1.38). Catalysed by N-acetyl-gamma-glutamyl-phosphate reductase: Nos7524_5145, Nos7524_5222.
4) N-Acetyl-L-glutamate 5-semialdehyde => N-Acetylornithine. N-Acetylornithine + 2-Oxoglutarate <=> N-Acetyl-L-glutamate 5-semialdehyde + L-Glutamate (R02283, EC 2.6.1.11). Catalysed by acetylornithine/N-succinyldiaminopimelate aminotransferase: Nos7524_1969.
5) N-Acetylornithine => L-Ornithine. N-Acetylornithine + L-Glutamate <=> L-Ornithine + N-Acetyl-L-glutamate (R02282, EC 2.3.1.35). Catalysed by glutamate N-acetyltransferase / amino-acid N-acetyltransferase: Nos7524_2293.

## Reaction sequence 6
1) D-Fructose 6-phosphate + D-Glyceraldehyde 3-phosphate <=> D-Erythrose 4-phosphate + D-Xylulose 5-phosphate (R01067, EC 2.2.1.1). Catalysed by transketolase: Nos7524_1021, Nos7524_5030.
2) D-Erythrose 4-phosphate + D-Fructose 6-phosphate <=> Sedoheptulose 7-phosphate + D-Glyceraldehyde 3-phosphate. Sedoheptulose 7-phosphate + D-Glyceraldehyde 3-phosphate <=> D-Erythrose 4-phosphate + D-Fructose 6-phosphate (R08575, EC 2.2.1.2). Catalysed by transaldolase: Nos7524_1319, Nos7524_5251.
3) Sedoheptulose 7-phosphate + D-Glyceraldehyde 3-phosphate <=> D-Ribose 5-phosphate + D-Xylulose 5-phosphate (R01641, EC 2.2.1.1). Catalysed by transketolase: Nos7524_1021, Nos7524_5030.
4) D-Xylulose 5-phosphate <=> D-Ribulose 5-phosphate. D-Ribulose 5-phosphate <=> D-Xylulose 5-phosphate (R01529, EC 5.1.3.1). Catalysed by ribulose-phosphate 3-epimerase: Nos7524_2350.
5) D-Ribulose 5-phosphate <=> D-Ribose 5-phosphate. D-Ribose 5-phosphate <=> D-Ribulose 5-phosphate (R01056, EC 5.3.1.6). Catalysed by ribose 5-phosphate isomerase A: Nos7524_3489.

## Reaction sequence 7
1) Oxaloacetate + Acetyl-CoA => Citrate. Citrate + CoA <=> Acetyl-CoA + H2O + Oxaloacetate (R00351, EC 2.3.3.5). Catalysed by 2-methylcitrate synthase: Nos7524_3721.
2) Citrate => Isocitrate. Citrate <=> cis-Aconitate + H2O (R01325, EC 4.2.1.3). Catalysed by aconitate hydratase 2 / 2-methylisocitrate dehydratase: Nos7524_4814. Then: Isocitrate <=> cis-Aconitate + H2O (R01900, EC 4.2.1.3). Catalysed by aconitate hydratase 2 / 2-methylisocitrate dehydratase: Nos7524_4814. Alternatively: Citrate <=> Isocitrate (R01324, EC 4.2.1.3). Catalysed by aconitate hydratase 2 / 2-methylisocitrate dehydratase: Nos7524_4814.
3) Isocitrate => 2-Oxoglutarate. Isocitrate + NADP+ <=> Oxalosuccinate + NADPH + H+ (R01899, EC 1.1.1.42). Catalysed by isocitrate dehydrogenase: Nos7524_4053. Then: Oxalosuccinate <=> 2-Oxoglutarate + CO2 (R00268, EC 1.1.1.42). Catalysed by isocitrate dehydrogenase: Nos7524_4053. Alternatively: Isocitrate + NADP+ <=> 2-Oxoglutarate + CO2 + NADPH + H+ (R00267, EC 1.1.1.42). Catalysed by isocitrate dehydrogenase: Nos7524_4053.

## Reaction sequence 8
1) L-Glutamate => L-Glutamyl 5-phosphate. ATP + L-Glutamate <=> ADP + L-Glutamyl 5-phosphate (R00239, EC 2.7.2.11). Catalysed by glutamate 5-kinase: Nos7524_4374.
2) L-Glutamyl 5-phosphate => L-Glutamate 5-semialdehyde. L-Glutamate 5-semialdehyde + Orthophosphate + NADP+ <=> L-Glutamyl 5-phosphate + NADPH + H+ (R03313, EC 1.2.1.41). Catalysed by glutamate-5-semialdehyde dehydrogenase: Nos7524_0672, Nos7524_4766.
3) L-Glutamate 5-semialdehyde => (S)-1-Pyrroline-5-carboxylate. L-Glutamate 5-semialdehyde <=> (S)-1-Pyrroline-5-carboxylate + H2O (R03314). Non-enzymatic.
4) (S)-1-Pyrroline-5-carboxylate => L-Proline. L-Proline + NADP+ <=> (S)-1-Pyrroline-5-carboxylate + NADPH + H+ (R01251, EC 1.5.1.2). Catalysed by pyrroline-5-carboxylate reductase: Nos7524_3453.

## Reaction sequence 9
1) Carbamoyl phosphate + L-Ornithine => L-Citrulline. Carbamoyl phosphate + L-Ornithine <=> Orthophosphate + L-Citrulline (R01398, EC 2.1.3.3). Catalysed by ornithine carbamoyltransferase: Nos7524_2597.
2) L-Citrulline + L-Aspartate => N-(L-Arginino)succinate. ATP + L-Citrulline + L-Aspartate <=> AMP + Diphosphate + N-(L-Arginino)succinate (R01954, EC 6.3.4.5). Catalysed by argininosuccinate synthase: Nos7524_0207.
3) N-(L-Arginino)succinate => L-Arginine + Fumarate. N-(L-Arginino)succinate <=> Fumarate + L-Arginine (R01086, EC 4.3.2.1). Catalysed by argininosuccinate lyase: Nos7524_4859.

## Reaction sequence 10
1) L-Serine => O-Acetyl-L-serine. L-Serine + Acetyl-CoA <=> O-Acetyl-L-serine + CoA (R00586, EC 2.3.1.30). Catalysed by serine O-acetyltransferase: Nos7524_1312, Nos7524_5254.
2) O-Acetyl-L-serine + Hydrogen sulfide => L-Cysteine. O-Acetyl-L-serine + Hydrogen sulfide <=> L-Cysteine + Acetate (R00897, EC 2.5.1.47). Catalysed by cysteine synthase: Nos7524_0034, Nos7524_0457, Nos7524_4661.

## Reaction sequence 11 (genes listed for only part of it)
1) Pyruvate => (S)-2-Acetolactate. (S)-2-Acetolactate + CO2 <=> 2 Pyruvate (R00226, EC 2.2.1.6). Catalysed by acetolactate synthase I/II/III large subunit: Nos7524_3135, Nos7524_4439; acetolactate synthase I/III small subunit: Nos7524_2749.
2) (S)-2-Acetolactate <=> 3-Hydroxy-3-methyl-2-oxobutanoic acid (R05071, EC 1.1.1.86). Catalysed by ketol-acid reductoisomerase: Nos7524_2042.
3) 3-Hydroxy-3-methyl-2-oxobutanoic acid => (R)-2,3-Dihydroxy-3-methylbutanoate. (R)-2,3-Dihydroxy-3-methylbutanoate + NADP+ <=> 3-Hydroxy-3-methyl-2-oxobutanoic acid + NADPH + H+ (R04440, EC 1.1.1.86). Catalysed by ketol-acid reductoisomerase: Nos7524_2042.
  Alternative to steps 2-3: (S)-2-Acetolactate => (R)-2,3-Dihydroxy-3-methylbutanoate. (R)-2,3-Dihydroxy-3-methylbutanoate + NADP+ <=> (S)-2-Acetolactate + NADPH + H+ (R04439, EC 1.1.1.86). Catalysed by ketol-acid reductoisomerase: Nos7524_2042.
4) (R)-2,3-Dihydroxy-3-methylbutanoate => 3-Methyl-2-oxobutanoic acid. (R)-2,3-Dihydroxy-3-methylbutanoate <=> 3-Methyl-2-oxobutanoic acid + H2O (R04441, EC 4.2.1.9). Catalysed by dihydroxy-acid dehydratase: Nos7524_4991.
5) 3-Methyl-2-oxobutanoic acid <=> L-Valine. Reaction R01214. No gene is listed for this step.
6) New starting compound: 2-Oxobutanoate => (S)-2-Aceto-2-hydroxybutanoate. Pyruvate + 2-Oxobutanoate <=> (S)-2-Aceto-2-hydroxybutanoate + CO2 (R08648, EC 2.2.1.6). Catalysed by acetolactate synthase I/II/III large subunit: Nos7524_3135, Nos7524_4439; acetolactate synthase I/III small subunit: Nos7524_2749.
7) (S)-2-Aceto-2-hydroxybutanoate <=> (R)-3-Hydroxy-3-methyl-2-oxopentanoate (R05069, EC 1.1.1.86). Catalysed by ketol-acid reductoisomerase: Nos7524_2042.
8) (R)-3-Hydroxy-3-methyl-2-oxopentanoate => (R)-2,3-Dihydroxy-3-methylpentanoate. (R)-2,3-Dihydroxy-3-methylpentanoate + NADP+ <=> (R)-3-Hydroxy-3-methyl-2-oxopentanoate + NADPH + H+ (R05068, EC 1.1.1.86). Catalysed by ketol-acid reductoisomerase: Nos7524_2042.
9) (R)-2,3-Dihydroxy-3-methylpentanoate => (S)-3-Methyl-2-oxopentanoic acid. (R)-2,3-Dihydroxy-3-methylpentanoate <=> (S)-3-Methyl-2-oxopentanoic acid + H2O (R05070, EC 4.2.1.9). Catalysed by dihydroxy-acid dehydratase: Nos7524_4991.
10) (S)-3-Methyl-2-oxopentanoic acid <=> L-Isoleucine. Reaction R02199. No gene is listed for this step.

## Reaction sequence 12 (genes listed for only part of it)
1) 5-Phospho-alpha-D-ribose 1-diphosphate => 1-(5-Phospho-D-ribosyl)-ATP. 1-(5-Phospho-D-ribosyl)-ATP + Diphosphate <=> ATP + 5-Phospho-alpha-D-ribose 1-diphosphate (R01071, EC 2.4.2.17). Catalysed by ATP phosphoribosyltransferase: Nos7524_3036; ATP phosphoribosyltransferase regulatory subunit: Nos7524_0349.
2) 1-(5-Phospho-D-ribosyl)-ATP => Phosphoribosyl-AMP. 1-(5-Phospho-D-ribosyl)-ATP + H2O <=> Phosphoribosyl-AMP + Diphosphate (R04035, EC 3.6.1.31). Catalysed by phosphoribosyl-AMP cyclohydrolase / phosphoribosyl-ATP pyrophosphohydrolase: Nos7524_2614.
3) Phosphoribosyl-AMP => 5-(5-Phospho-D-ribosylaminoformimino)-1-(5-phosphoribosyl)-imidazole-4-carboxamide. Phosphoribosyl-AMP + H2O <=> 5-(5-Phospho-D-ribosylaminoformimino)-1-(5-phosphoribosyl)-imidazole-4-carboxamide (R04037, EC 3.5.4.19). Catalysed by phosphoribosyl-AMP cyclohydrolase: Nos7524_1260; phosphoribosyl-AMP cyclohydrolase / phosphoribosyl-ATP pyrophosphohydrolase: Nos7524_2614.
4) 5-(5-Phospho-D-ribosylaminoformimino)-1-(5-phosphoribosyl)-imidazole-4-carboxamide <=> N-(5'-Phospho-D-1'-ribulosylformimino)-5-amino-1-(5''-phospho-D-ribosyl)-4-imidazolecarboxamide (R04640, EC 5.3.1.16). Catalysed by phosphoribosylformimino-5-aminoimidazole carboxamide ribotide isomerase: Nos7524_2053.
5) N-(5'-Phospho-D-1'-ribulosylformimino)-5-amino-1-(5''-phospho-D-ribosyl)-4-imidazolecarboxamide => D-erythro-1-(Imidazol-4-yl)glycerol 3-phosphate. N-(5'-Phospho-D-1'-ribulosylformimino)-5-amino-1-(5''-phospho-D-ribosyl)-4-imidazolecarboxamide + L-Glutamine <=> D-erythro-1-(Imidazol-4-yl)glycerol 3-phosphate + 1-(5'-Phosphoribosyl)-5-amino-4-imidazolecarboxamide + L-Glutamate (R04558, EC 4.3.2.10). Catalysed by imidazole glycerol-phosphate synthase subunit HisF: Nos7524_0076; imidazole glycerol-phosphate synthase subunit HisH: Nos7524_1301.
6) D-erythro-1-(Imidazol-4-yl)glycerol 3-phosphate => 3-(Imidazol-4-yl)-2-oxopropyl phosphate. D-erythro-1-(Imidazol-4-yl)glycerol 3-phosphate <=> 3-(Imidazol-4-yl)-2-oxopropyl phosphate + H2O (R03457, EC 4.2.1.19). Catalysed by imidazoleglycerol-phosphate dehydratase: Nos7524_5137.
7) 3-(Imidazol-4-yl)-2-oxopropyl phosphate => L-Histidinol phosphate. L-Histidinol phosphate + 2-Oxoglutarate <=> 3-(Imidazol-4-yl)-2-oxopropyl phosphate + L-Glutamate (R03243, EC 2.6.1.9). Catalysed by histidinol-phosphate aminotransferase: Nos7524_2289, Nos7524_5477.
8) L-Histidinol phosphate => L-Histidinol. Reaction R03013. No gene is listed for this step.
9) L-Histidinol => L-Histidinal. L-Histidinol + NAD+ <=> L-Histidinal + NADH + H+ (R03012, EC 1.1.1.23). Catalysed by histidinol dehydrogenase: Nos7524_2652, Nos7524_2831.
10) L-Histidinal => L-Histidine. L-Histidinal + H2O + NAD+ <=> L-Histidine + NADH + H+ (R01163, EC 1.1.1.23). Catalysed by histidinol dehydrogenase: Nos7524_2652, Nos7524_2831.

## Reaction sequence 13 (genes listed for only part of it)
1) Phosphoenolpyruvate + D-Erythrose 4-phosphate => 2-Dehydro-3-deoxy-D-arabino-heptonate 7-phosphate. Phosphoenolpyruvate + D-Erythrose 4-phosphate + H2O <=> 2-Dehydro-3-deoxy-D-arabino-heptonate 7-phosphate + Orthophosphate (R01826, EC 2.5.1.54). Catalysed by 3-deoxy-7-phosphoheptulonate synthase: Nos7524_0359; 3-deoxy-7-phosphoheptulonate synthase: Nos7524_0915, Nos7524_2373, Nos7524_5170.
2) 2-Dehydro-3-deoxy-D-arabino-heptonate 7-phosphate => 3-Dehydroquinate. 2-Dehydro-3-deoxy-D-arabino-heptonate 7-phosphate <=> 3-Dehydroquinate + Orthophosphate (R03083, EC 4.2.3.4). Catalysed by 3-dehydroquinate synthase: Nos7524_1888.
3) 3-Dehydroquinate => 3-Dehydroshikimate. 3-Dehydroquinate <=> 3-Dehydroshikimate + H2O (R03084, EC 4.2.1.10). Catalysed by 3-dehydroquinate dehydratase II: Nos7524_4418.
4) 3-Dehydroshikimate => Shikimate. Reaction R02413. No gene is listed for this step.
5) Shikimate => Shikimate 3-phosphate. ATP + Shikimate <=> ADP + Shikimate 3-phosphate (R02412, EC 2.7.1.71). Catalysed by shikimate kinase: Nos7524_0784.
6) Shikimate 3-phosphate => 5-O-(1-Carboxyvinyl)-3-phosphoshikimate. Phosphoenolpyruvate + Shikimate 3-phosphate <=> Orthophosphate + 5-O-(1-Carboxyvinyl)-3-phosphoshikimate (R03460, EC 2.5.1.19). Catalysed by 3-phosphoshikimate 1-carboxyvinyltransferase: Nos7524_0480.
7) 5-O-(1-Carboxyvinyl)-3-phosphoshikimate => Chorismate. 5-O-(1-Carboxyvinyl)-3-phosphoshikimate <=> Chorismate + Orthophosphate (R01714, EC 4.2.3.5). Catalysed by chorismate synthase: Nos7524_3600.

## Reaction sequence 14
1) Chorismate <=> Prephenate (R01715, EC 5.4.99.5). Catalysed by chorismate mutase: Nos7524_2531.
2) Prephenate => Phenylpyruvate. Prephenate <=> Phenylpyruvate + H2O + CO2 (R01373, EC 4.2.1.51). Catalysed by prephenate dehydratase: Nos7524_4231.
3) Phenylpyruvate => L-Phenylalanine. L-Phenylalanine + 2-Oxoglutarate <=> Phenylpyruvate + L-Glutamate (R00694, EC 2.6.1.1, 2.6.1.9). Catalysed by aspartate aminotransferase: Nos7524_4807; histidinol-phosphate aminotransferase: Nos7524_2289, Nos7524_5477.

## Reaction sequence 15 (genes listed for only part of it)
1) Pyruvate => (R)-2-Methylmalate. Reaction R07399. No gene is listed for this step.
2) (R)-2-Methylmalate => 2-Methylmaleate. (R)-2-Methylmalate <=> 2-Methylmaleate + H2O (R03896, EC 4.2.1.35). Catalysed by 3-isopropylmalate/(R)-2-methylmalate dehydratase large subunit: Nos7524_2001; 3-isopropylmalate/(R)-2-methylmalate dehydratase small subunit: Nos7524_2000.
3) 2-Methylmaleate => D-erythro-3-Methylmalate. 2-Methylmaleate + H2O <=> D-erythro-3-Methylmalate (R03898, EC 4.2.1.35). Catalysed by 3-isopropylmalate/(R)-2-methylmalate dehydratase large subunit: Nos7524_2001; 3-isopropylmalate/(R)-2-methylmalate dehydratase small subunit: Nos7524_2000.
4) D-erythro-3-Methylmalate => 2-Oxobutanoate. 2-Oxobutanoate + CO2 + NADH + H+ <=> D-erythro-3-Methylmalate + NAD+ (R00994, EC 1.1.1.85). Catalysed by 3-isopropylmalate dehydrogenase: Nos7524_0643.

## Reaction sequence 16 (genes listed for only part of it)
1) 3-Phospho-D-glycerate <=> 3-Phosphonooxypyruvate. 3-Phospho-D-glycerate + NAD+ <=> 3-Phosphonooxypyruvate + NADH + H+ (R01513, EC 1.1.1.95). Catalysed by D-3-phosphoglycerate dehydrogenase / 2-oxoglutarate reductase: Nos7524_3954.
2) 3-Phosphonooxypyruvate <=> O-Phospho-L-serine. O-Phospho-L-serine + 2-Oxoglutarate <=> 3-Phosphonooxypyruvate + L-Glutamate (R04173, EC 2.6.1.52). Catalysed by phosphoserine aminotransferase: Nos7524_3479.
3) O-Phospho-L-serine => L-Serine. Reaction R00582. No gene is listed for this step.

## Reaction sequence 17 (genes listed for only part of it)
1) D-Ribulose 5-phosphate + Formaldehyde <=> D-arabino-Hex-3-ulose 6-phosphate. Reaction R05338. No gene is listed for this step.
2) D-arabino-Hex-3-ulose 6-phosphate <=> D-Fructose 6-phosphate. Reaction R05339. No gene is listed for this step.
3) D-Fructose 6-phosphate <=> D-Fructose 1,6-bisphosphate. ATP + D-Fructose 6-phosphate <=> ADP + D-Fructose 1,6-bisphosphate (R00756, EC 2.7.1.11). Catalysed by ATP-dependent phosphofructokinase / diphosphate-dependent phosphofructokinase: Nos7524_1842.
4) D-Fructose 1,6-bisphosphate <=> D-Glyceraldehyde 3-phosphate. D-Fructose 1,6-bisphosphate <=> Glycerone phosphate + D-Glyceraldehyde 3-phosphate (R01068, EC 4.1.2.13). Catalysed by fructose-bisphosphate aldolase, class II: Nos7524_2561; fructose-bisphosphate aldolase, class I: Nos7524_4809.

## Further reactions
  N-Succinyl-2-L-amino-6-oxoheptanedioate => N-Succinyl-LL-2,6-diaminoheptanedioate. N-Succinyl-LL-2,6-diaminoheptanedioate + 2-Oxoglutarate <=> N-Succinyl-2-L-amino-6-oxoheptanedioate + L-Glutamate (R04475, EC 2.6.1.17). Catalysed by acetylornithine/N-succinyldiaminopimelate aminotransferase: Nos7524_1969.
  L-Homocysteine => L-Methionine. 5-Methyltetrahydrofolate + L-Homocysteine <=> Tetrahydrofolate + L-Methionine (R00946, EC 2.1.1.13). Catalysed by 5-methyltetrahydrofolate--homocysteine methyltransferase: Nos7524_5550.
  L-Threonine => 2-Oxobutanoate. L-Threonine <=> 2-Oxobutanoate + Ammonia (R00996, EC 4.3.1.19). Catalysed by threonine dehydratase: Nos7524_2357.
  L-Methionine => S-Adenosyl-L-methionine. Orthophosphate + Diphosphate + S-Adenosyl-L-methionine <=> ATP + L-Methionine + H2O (R00177, EC 2.5.1.6). Catalysed by S-adenosylmethionine synthetase: Nos7524_0484, Nos7524_1005.
  3-(4-Hydroxyphenyl)pyruvate => L-Tyrosine. L-Tyrosine + 2-Oxoglutarate <=> 3-(4-Hydroxyphenyl)pyruvate + L-Glutamate (R00734, EC 2.6.1.1, 2.6.1.9). Catalysed by aspartate aminotransferase: Nos7524_4807; histidinol-phosphate aminotransferase: Nos7524_2289, Nos7524_5477.
  L-Arogenate => L-Phenylalanine. L-Arogenate <=> L-Phenylalanine + H2O + CO2 (R00691, EC 4.2.1.51). Catalysed by prephenate dehydratase: Nos7524_4231.
  D-Ribose 5-phosphate => 5-Phospho-alpha-D-ribose 1-diphosphate. ATP + D-Ribose 5-phosphate <=> AMP + 5-Phospho-alpha-D-ribose 1-diphosphate (R01049, EC 2.7.6.1). Catalysed by ribose-phosphate pyrophosphokinase: Nos7524_3866.
  3-Methyl-2-oxobutanoic acid => alpha-Isopropylmalate. alpha-Isopropylmalate + CoA <=> Acetyl-CoA + 3-Methyl-2-oxobutanoic acid + H2O (R01213, EC 2.3.3.13). Catalysed by 2-isopropylmalate synthase: Nos7524_1588, Nos7524_3829, Nos7524_4386.
  alpha-Isopropylmalate => (2R,3S)-3-Isopropylmalate. (2R,3S)-3-Isopropylmalate <=> alpha-Isopropylmalate (R10170, EC 4.2.1.33). Catalysed by 3-isopropylmalate/(R)-2-methylmalate dehydratase large subunit: Nos7524_2001; 3-isopropylmalate/(R)-2-methylmalate dehydratase small subunit: Nos7524_2000.
  (2R,3S)-3-Isopropylmalate => 4-Methyl-2-oxopentanoate. (2R,3S)-3-Isopropylmalate + NAD+ <=> 4-Methyl-2-oxopentanoate + CO2 + NADH + H+ (R10052, EC 1.1.1.85). Catalysed by 3-isopropylmalate dehydrogenase: Nos7524_0643.
  L-Aspartate <=> Oxaloacetate. L-Aspartate + 2-Oxoglutarate <=> Oxaloacetate + L-Glutamate (R00355, EC 2.6.1.1). Catalysed by aspartate aminotransferase: Nos7524_4807.
  L-Aspartate => L-Asparagine. ATP + L-Aspartate + L-Glutamine + H2O <=> AMP + Diphosphate + L-Asparagine + L-Glutamate (R00578, EC 6.3.5.4). Catalysed by asparagine synthase (glutamine-hydrolysing): Nos7524_0686.
  L-Glutamate => L-Glutamine. ATP + L-Glutamate + Ammonia <=> ADP + Orthophosphate + L-Glutamine (R00253, EC 6.3.1.2). Catalysed by glutamine synthetase: Nos7524_4137.
  Glycine <=> L-Serine. 5,10-Methylenetetrahydrofolate + Glycine + H2O <=> Tetrahydrofolate + L-Serine (R00945, EC 2.1.2.1). Catalysed by glycine hydroxymethyltransferase: Nos7524_0199.
  L-Serine => Pyruvate. L-Serine <=> Pyruvate + Ammonia (R00220, EC 4.3.1.19). Catalysed by threonine dehydratase: Nos7524_2357.
  (S)-1-Pyrroline-5-carboxylate => L-Proline. L-Proline + NAD+ <=> (S)-1-Pyrroline-5-carboxylate + NADH + H+ (R01248, EC 1.5.1.2). Catalysed by pyrroline-5-carboxylate reductase: Nos7524_3453.
  O-Phospho-L-serine => L-Cysteine. O-Phospho-L-serine + Hydrogen sulfide <=> L-Cysteine + Orthophosphate (R07274, EC 2.5.1.47). Catalysed by cysteine synthase: Nos7524_0034, Nos7524_0457, Nos7524_4661.
  L-Histidinol => L-Histidine. L-Histidinol + 2 NAD+ + H2O <=> L-Histidine + 2 NADH + 2 H+ (R01158, EC 1.1.1.23). Catalysed by histidinol dehydrogenase: Nos7524_2652, Nos7524_2831.

Name of this pathway: Biosynthesis of amino acids - Nostoc sp. PCC 7524
KEGG pathway nop01230
Class: Pathway map

This map presents a modular architecture of the biosynthesis pathways of twenty amino acids, which may be viewed as consisting of the core part and its extensions. The core part is the KEGG module for conversion of three-carbon compounds from glyceraldehyde-3P to pyruvate, together with the pathways around serine and glycine. This KEGG module is the most conserved one in the KEGG MODULE database and is found in almost all the completely sequenced genomes. The extensions are the pathways containing the reaction modules RM001, RM033, RM032, and RM002 for biosynthesis of branched-chain amino acids (left) and basic amino acids (bottom), and the pathways for biosynthesis of histidine and aromatic amino acids (top right). It is interesting to note that the so-called essential amino acids that cannot be synthesized in human and other organisms generally appear in these extensions. Furthermore, the bottom extension of basic amino acids appears to be most divergent containing multiple pathways for lysine biosynthesis and multiple gene sets for arginine biosynthesis.

## Modules complete in this genome
  Lysine biosynthesis, DAP aminotransferase pathway, aspartate => lysine (M00527)
  Cysteine biosynthesis, serine => cysteine (M00021)
  Tryptophan biosynthesis, chorismate => tryptophan (M00023)
  Ornithine biosynthesis, glutamate => ornithine (M00028)
  Citrate cycle, first carbon oxidation, oxaloacetate => 2-oxoglutarate (M00010)
  Glycolysis, core module involving three-carbon compounds (M00002)
  PRPP biosynthesis, ribose-5P => PRPP (M00005)
  Pentose phosphate pathway, non-oxidative phase, fructose-6P => ribose-5P (M00007)
  Proline biosynthesis, glutamate => proline (M00015)
  Threonine biosynthesis, aspartate => homoserine => threonine (M00018)
  Leucine biosynthesis, 2-oxoisovalerate => 2-oxoisocaproate (M00432)
  Arginine biosynthesis, ornithine => arginine (M00844)
